A KEGG organism pathway
Organism: Methyloradius palustris (Prokaryotes > Bacteria > Betaproteobacteria > Methyloradius)
Derived from the reference map by orthology, which does not show that the pathway is active here.
Only part of this genome's gene assignments is listed here.

[Reaction sequence 1]
Step 1: Pyruvate => (S)-2-Acetolactate. (S)-2-Acetolactate + CO2 <=> 2 Pyruvate (R00226, EC 2.2.1.6). Catalysed by acetolactate synthase I/II/III large subunit: ZMTM_15470, ilvI (ZMTM_20100); acetolactate synthase I/III small subunit: ilvH (ZMTM_20110).
Step 2: (S)-2-Acetolactate <=> 3-Hydroxy-3-methyl-2-oxobutanoic acid (R05071, EC 1.1.1.86). Catalysed by ketol-acid reductoisomerase: ilvC (ZMTM_20120).
Step 3: 3-Hydroxy-3-methyl-2-oxobutanoic acid => (R)-2,3-Dihydroxy-3-methylbutanoate. (R)-2,3-Dihydroxy-3-methylbutanoate + NADP+ <=> 3-Hydroxy-3-methyl-2-oxobutanoic acid + NADPH + H+ (R04440, EC 1.1.1.86). Catalysed by ketol-acid reductoisomerase: ilvC.
  Alternative to steps 2-3: (S)-2-Acetolactate => (R)-2,3-Dihydroxy-3-methylbutanoate. (R)-2,3-Dihydroxy-3-methylbutanoate + NADP+ <=> (S)-2-Acetolactate + NADPH + H+ (R04439, EC 1.1.1.86). Catalysed by ketol-acid reductoisomerase: ilvC.
Step 4: (R)-2,3-Dihydroxy-3-methylbutanoate => 3-Methyl-2-oxobutanoic acid. (R)-2,3-Dihydroxy-3-methylbutanoate <=> 3-Methyl-2-oxobutanoic acid + H2O (R04441, EC 4.2.1.9). Catalysed by dihydroxy-acid dehydratase: ilvD1 (ZMTM_03190).
Step 5: 3-Methyl-2-oxobutanoic acid <=> L-Valine. L-Valine + 2-Oxoglutarate <=> 3-Methyl-2-oxobutanoic acid + L-Glutamate (R01214, EC 2.6.1.42). Catalysed by branched-chain amino acid aminotransferase: ilvE (ZMTM_06610).
Step 6: New starting compound: 2-Oxobutanoate => (S)-2-Aceto-2-hydroxybutanoate. Pyruvate + 2-Oxobutanoate <=> (S)-2-Aceto-2-hydroxybutanoate + CO2 (R08648, EC 2.2.1.6). Catalysed by acetolactate synthase I/II/III large subunit: ZMTM_15470, ilvI; acetolactate synthase I/III small subunit: ilvH.
Step 7: (S)-2-Aceto-2-hydroxybutanoate <=> (R)-3-Hydroxy-3-methyl-2-oxopentanoate (R05069, EC 1.1.1.86). Catalysed by ketol-acid reductoisomerase: ilvC.
Step 8: (R)-3-Hydroxy-3-methyl-2-oxopentanoate => (R)-2,3-Dihydroxy-3-methylpentanoate. (R)-2,3-Dihydroxy-3-methylpentanoate + NADP+ <=> (R)-3-Hydroxy-3-methyl-2-oxopentanoate + NADPH + H+ (R05068, EC 1.1.1.86). Catalysed by ketol-acid reductoisomerase: ilvC.
Step 9: (R)-2,3-Dihydroxy-3-methylpentanoate => (S)-3-Methyl-2-oxopentanoic acid. (R)-2,3-Dihydroxy-3-methylpentanoate <=> (S)-3-Methyl-2-oxopentanoic acid + H2O (R05070, EC 4.2.1.9). Catalysed by dihydroxy-acid dehydratase: ilvD1.
Step 10: (S)-3-Methyl-2-oxopentanoic acid <=> L-Isoleucine. L-Isoleucine + 2-Oxoglutarate <=> (S)-3-Methyl-2-oxopentanoic acid + L-Glutamate (R02199, EC 2.6.1.42). Catalysed by branched-chain amino acid aminotransferase: ilvE.

[Reaction sequence 2]
Step 1: L-Aspartate => 4-Phospho-L-aspartate. ATP + L-Aspartate <=> ADP + 4-Phospho-L-aspartate (R00480, EC 2.7.2.4). Catalysed by aspartate kinase: ZMTM_06110.
Step 2: 4-Phospho-L-aspartate => L-Aspartate 4-semialdehyde. L-Aspartate 4-semialdehyde + Orthophosphate + NADP+ <=> 4-Phospho-L-aspartate + NADPH + H+ (R02291, EC 1.2.1.11). Catalysed by aspartate-semialdehyde dehydrogenase: asd (ZMTM_11380).
Step 3: L-Aspartate 4-semialdehyde => (2S,4S)-4-Hydroxy-2,3,4,5-tetrahydrodipicolinate. L-Aspartate 4-semialdehyde + Pyruvate <=> (2S,4S)-4-Hydroxy-2,3,4,5-tetrahydrodipicolinate + H2O (R10147, EC 4.3.3.7). Catalysed by 4-hydroxy-tetrahydrodipicolinate synthase: dapA (ZMTM_18910).
Step 4: (2S,4S)-4-Hydroxy-2,3,4,5-tetrahydrodipicolinate => 2,3,4,5-Tetrahydrodipicolinate. 2,3,4,5-Tetrahydrodipicolinate + NAD+ + H2O <=> (2S,4S)-4-Hydroxy-2,3,4,5-tetrahydrodipicolinate + NADH + H+ (R04198, EC 1.17.1.8). Catalysed by 4-hydroxy-tetrahydrodipicolinate reductase: dapB (ZMTM_17990). Alternatively: 2,3,4,5-Tetrahydrodipicolinate + NADP+ + H2O <=> (2S,4S)-4-Hydroxy-2,3,4,5-tetrahydrodipicolinate + NADPH + H+ (R04199, EC 1.17.1.8). Catalysed by 4-hydroxy-tetrahydrodipicolinate reductase: dapB.
Step 5: 2,3,4,5-Tetrahydrodipicolinate => N-Succinyl-2-L-amino-6-oxoheptanedioate. Succinyl-CoA + 2,3,4,5-Tetrahydrodipicolinate + H2O <=> CoA + N-Succinyl-2-L-amino-6-oxoheptanedioate (R04365, EC 2.3.1.117). Catalysed by 2,3,4,5-tetrahydropyridine-2,6-dicarboxylate N-succinyltransferase: dapD (ZMTM_08530).
Step 6: N-Succinyl-2-L-amino-6-oxoheptanedioate => N-Succinyl-LL-2,6-diaminoheptanedioate. N-Succinyl-LL-2,6-diaminoheptanedioate + 2-Oxoglutarate <=> N-Succinyl-2-L-amino-6-oxoheptanedioate + L-Glutamate (R04475, EC 2.6.1.17). Catalysed by acetylornithine/N-succinyldiaminopimelate aminotransferase: argD1 (ZMTM_11260).
Step 7: N-Succinyl-LL-2,6-diaminoheptanedioate => LL-2,6-Diaminoheptanedioate. N-Succinyl-LL-2,6-diaminoheptanedioate + H2O <=> Succinate + LL-2,6-Diaminoheptanedioate (R02734, EC 3.5.1.18). Catalysed by succinyl-diaminopimelate desuccinylase: dapE (ZMTM_08510).
Step 8: LL-2,6-Diaminoheptanedioate <=> meso-2,6-Diaminoheptanedioate (R02735, EC 5.1.1.7). Catalysed by diaminopimelate epimerase: dapF (ZMTM_01470).
Step 9: meso-2,6-Diaminoheptanedioate => L-Lysine. meso-2,6-Diaminoheptanedioate <=> L-Lysine + CO2 (R00451, EC 4.1.1.20). Catalysed by diaminopimelate decarboxylase: lysA (ZMTM_24100).

[Reaction sequence 3]
Step 1: Phosphoenolpyruvate + D-Erythrose 4-phosphate => 2-Dehydro-3-deoxy-D-arabino-heptonate 7-phosphate. Phosphoenolpyruvate + D-Erythrose 4-phosphate + H2O <=> 2-Dehydro-3-deoxy-D-arabino-heptonate 7-phosphate + Orthophosphate (R01826, EC 2.5.1.54). Catalysed by 3-deoxy-7-phosphoheptulonate synthase: aroG (ZMTM_11110).
Step 2: 2-Dehydro-3-deoxy-D-arabino-heptonate 7-phosphate => 3-Dehydroquinate. 2-Dehydro-3-deoxy-D-arabino-heptonate 7-phosphate <=> 3-Dehydroquinate + Orthophosphate (R03083, EC 4.2.3.4). Catalysed by 3-dehydroquinate synthase: aroB_1 (ZMTM_15480), aroB_2 (ZMTM_23260).
Step 3: 3-Dehydroquinate => 3-Dehydroshikimate. 3-Dehydroquinate <=> 3-Dehydroshikimate + H2O (R03084, EC 4.2.1.10). Catalysed by 3-dehydroquinate dehydratase II: aroQ (ZMTM_00330).
Step 4: 3-Dehydroshikimate => Shikimate. Shikimate + NADP+ <=> 3-Dehydroshikimate + NADPH + H+ (R02413, EC 1.1.1.25). Catalysed by shikimate dehydrogenase: aroE (ZMTM_23160).
Step 5: Shikimate => Shikimate 3-phosphate. ATP + Shikimate <=> ADP + Shikimate 3-phosphate (R02412, EC 2.7.1.71). Catalysed by shikimate kinase: aroK (ZMTM_23270).
Step 6: Shikimate 3-phosphate => 5-O-(1-Carboxyvinyl)-3-phosphoshikimate. Phosphoenolpyruvate + Shikimate 3-phosphate <=> Orthophosphate + 5-O-(1-Carboxyvinyl)-3-phosphoshikimate (R03460, EC 2.5.1.19). Catalysed by 3-phosphoshikimate 1-carboxyvinyltransferase: ZMTM_09840.
Step 7: 5-O-(1-Carboxyvinyl)-3-phosphoshikimate => Chorismate. 5-O-(1-Carboxyvinyl)-3-phosphoshikimate <=> Chorismate + Orthophosphate (R01714, EC 4.2.3.5). Catalysed by chorismate synthase: aroC (ZMTM_20310).

[Reaction sequence 4 (genes listed for only part of it)]
Step 1: 5-Phospho-alpha-D-ribose 1-diphosphate => 1-(5-Phospho-D-ribosyl)-ATP. 1-(5-Phospho-D-ribosyl)-ATP + Diphosphate <=> ATP + 5-Phospho-alpha-D-ribose 1-diphosphate (R01071, EC 2.4.2.17). Catalysed by ATP phosphoribosyltransferase: hisG (ZMTM_02430); ATP phosphoribosyltransferase regulatory subunit: hisZ (ZMTM_14860).
Step 2: 1-(5-Phospho-D-ribosyl)-ATP => Phosphoribosyl-AMP. 1-(5-Phospho-D-ribosyl)-ATP + H2O <=> Phosphoribosyl-AMP + Diphosphate (R04035, EC 3.6.1.31). Catalysed by phosphoribosyl-ATP pyrophosphohydrolase: hisE (ZMTM_02520).
Step 3: Phosphoribosyl-AMP => 5-(5-Phospho-D-ribosylaminoformimino)-1-(5-phosphoribosyl)-imidazole-4-carboxamide. Phosphoribosyl-AMP + H2O <=> 5-(5-Phospho-D-ribosylaminoformimino)-1-(5-phosphoribosyl)-imidazole-4-carboxamide (R04037, EC 3.5.4.19). Catalysed by phosphoribosyl-AMP cyclohydrolase: hisI (ZMTM_02510).
Step 4: 5-(5-Phospho-D-ribosylaminoformimino)-1-(5-phosphoribosyl)-imidazole-4-carboxamide <=> N-(5'-Phospho-D-1'-ribulosylformimino)-5-amino-1-(5''-phospho-D-ribosyl)-4-imidazolecarboxamide (R04640, EC 5.3.1.16). Catalysed by phosphoribosylformimino-5-aminoimidazole carboxamide ribotide isomerase: hisA (ZMTM_02490), ZMTM_11910.
Step 5: N-(5'-Phospho-D-1'-ribulosylformimino)-5-amino-1-(5''-phospho-D-ribosyl)-4-imidazolecarboxamide => D-erythro-1-(Imidazol-4-yl)glycerol 3-phosphate. N-(5'-Phospho-D-1'-ribulosylformimino)-5-amino-1-(5''-phospho-D-ribosyl)-4-imidazolecarboxamide + L-Glutamine <=> D-erythro-1-(Imidazol-4-yl)glycerol 3-phosphate + 1-(5'-Phosphoribosyl)-5-amino-4-imidazolecarboxamide + L-Glutamate (R04558, EC 4.3.2.10). Catalysed by imidazole glycerol-phosphate synthase subunit HisF: hisF (ZMTM_02500); imidazole glycerol-phosphate synthase subunit HisH: hisH (ZMTM_02480).
Step 6: D-erythro-1-(Imidazol-4-yl)glycerol 3-phosphate => 3-(Imidazol-4-yl)-2-oxopropyl phosphate. D-erythro-1-(Imidazol-4-yl)glycerol 3-phosphate <=> 3-(Imidazol-4-yl)-2-oxopropyl phosphate + H2O (R03457, EC 4.2.1.19). Catalysed by imidazoleglycerol-phosphate dehydratase: hisB (ZMTM_02470).
Step 7: 3-(Imidazol-4-yl)-2-oxopropyl phosphate => L-Histidinol phosphate. L-Histidinol phosphate + 2-Oxoglutarate <=> 3-(Imidazol-4-yl)-2-oxopropyl phosphate + L-Glutamate (R03243, EC 2.6.1.9). Catalysed by histidinol-phosphate aminotransferase: hisC (ZMTM_02450), hisC2 (ZMTM_11570).
Step 8: L-Histidinol phosphate => L-Histidinol. Reaction R03013.
Step 9: L-Histidinol => L-Histidinal. L-Histidinol + NAD+ <=> L-Histidinal + NADH + H+ (R03012, EC 1.1.1.23). Catalysed by histidinol dehydrogenase: hisD (ZMTM_02440).
Step 10: L-Histidinal => L-Histidine. L-Histidinal + H2O + NAD+ <=> L-Histidine + NADH + H+ (R01163, EC 1.1.1.23). Catalysed by histidinol dehydrogenase: hisD.

[Reaction sequence 5]
Step 1: Chorismate => Anthranilate. Chorismate + Ammonia <=> Anthranilate + Pyruvate + H2O (R00985, EC 4.1.3.27). Catalysed by anthranilate synthase component I: trpE (ZMTM_23410); anthranilate synthase component II: trpG (ZMTM_23390). Alternatively: Chorismate + L-Glutamine <=> Anthranilate + Pyruvate + L-Glutamate (R00986, EC 4.1.3.27). Catalysed by anthranilate synthase component I: trpE; anthranilate synthase component II: trpG.
Step 2: Anthranilate => N-(5-Phospho-D-ribosyl)anthranilate. N-(5-Phospho-D-ribosyl)anthranilate + Diphosphate <=> Anthranilate + 5-Phospho-alpha-D-ribose 1-diphosphate (R01073, EC 2.4.2.18). Catalysed by anthranilate phosphoribosyltransferase: trpD (ZMTM_23380).
Step 3: N-(5-Phospho-D-ribosyl)anthranilate <=> 1-(2-Carboxyphenylamino)-1-deoxy-D-ribulose 5-phosphate (R03509, EC 5.3.1.24). Catalysed by phosphoribosylanthranilate isomerase: trpF (ZMTM_11410).
Step 4: 1-(2-Carboxyphenylamino)-1-deoxy-D-ribulose 5-phosphate => Indoleglycerol phosphate. 1-(2-Carboxyphenylamino)-1-deoxy-D-ribulose 5-phosphate <=> Indoleglycerol phosphate + CO2 + H2O (R03508, EC 4.1.1.48). Catalysed by indole-3-glycerol phosphate synthase: trpC (ZMTM_23360).
Step 5: Indoleglycerol phosphate => L-Tryptophan. L-Serine + Indoleglycerol phosphate <=> L-Tryptophan + D-Glyceraldehyde 3-phosphate + H2O (R02722, EC 4.2.1.20). Catalysed by tryptophan synthase alpha chain: trpA (ZMTM_11430); tryptophan synthase beta chain: trpB (ZMTM_11420).

[Reaction sequence 6]
Step 1: Glycerone phosphate <=> D-Glyceraldehyde 3-phosphate. D-Glyceraldehyde 3-phosphate <=> Glycerone phosphate (R01015, EC 5.3.1.1). Catalysed by triosephosphate isomerase (TIM): tpiA (ZMTM_17810).
Step 2: D-Glyceraldehyde 3-phosphate <=> 3-Phospho-D-glyceroyl phosphate. D-Glyceraldehyde 3-phosphate + Orthophosphate + NAD+ <=> 3-Phospho-D-glyceroyl phosphate + NADH + H+ (R01061, EC 1.2.1.12). Catalysed by glyceraldehyde 3-phosphate dehydrogenase (phosphorylating): gapA (ZMTM_21210).
Step 3: 3-Phospho-D-glyceroyl phosphate <=> 3-Phospho-D-glycerate. ATP + 3-Phospho-D-glycerate <=> ADP + 3-Phospho-D-glyceroyl phosphate (R01512, EC 2.7.2.3). Catalysed by phosphoglycerate kinase: pgk (ZMTM_21200).
Step 4: 3-Phospho-D-glycerate <=> 2-Phospho-D-glycerate. 2-Phospho-D-glycerate <=> 3-Phospho-D-glycerate (R01518, EC 5.4.2.12). Catalysed by 2,3-bisphosphoglycerate-independent phosphoglycerate mutase: gpmI (ZMTM_20680).
Step 5: 2-Phospho-D-glycerate <=> Phosphoenolpyruvate. 2-Phospho-D-glycerate <=> Phosphoenolpyruvate + H2O (R00658, EC 4.2.1.11). Catalysed by enolase 1/2/3: eno (ZMTM_16600).
Step 6: Phosphoenolpyruvate => Pyruvate. ATP + Pyruvate <=> ADP + Phosphoenolpyruvate (R00200, EC 2.7.1.40). Catalysed by pyruvate kinase: pyk (ZMTM_21190).

[Reaction sequence 7]
Step 1: L-Aspartate => 4-Phospho-L-aspartate. Reaction R00480 (ZMTM_06110), as in step 1 of reaction sequence 2.
Step 2: 4-Phospho-L-aspartate => L-Aspartate 4-semialdehyde. Reaction R02291 (asd), as in step 2 of reaction sequence 2.
Step 3: L-Aspartate 4-semialdehyde => L-Homoserine. L-Homoserine + NAD+ <=> L-Aspartate 4-semialdehyde + NADH + H+ (R01773, EC 1.1.1.3). Catalysed by homoserine dehydrogenase: ZMTM_16450. Alternatively: L-Homoserine + NADP+ <=> L-Aspartate 4-semialdehyde + NADPH + H+ (R01775, EC 1.1.1.3). Catalysed by homoserine dehydrogenase: ZMTM_16450.
Step 4: L-Homoserine => O-Phospho-L-homoserine. ATP + L-Homoserine <=> ADP + O-Phospho-L-homoserine (R01771, EC 2.7.1.39). Catalysed by homoserine kinase type II: thrB (ZMTM_03370).
Step 5: O-Phospho-L-homoserine => L-Threonine. O-Phospho-L-homoserine + H2O <=> L-Threonine + Orthophosphate (R01466, EC 4.2.3.1). Catalysed by threonine synthase: thrC (ZMTM_16440).

[Reaction sequence 8]
Step 1: L-Glutamate => N-Acetyl-L-glutamate. Acetyl-CoA + L-Glutamate <=> CoA + N-Acetyl-L-glutamate (R00259, EC 2.3.1.1). Catalysed by glutamate N-acetyltransferase / amino-acid N-acetyltransferase: argJ (ZMTM_21010); amino-acid N-acetyltransferase: argA (ZMTM_21270).
Step 2: N-Acetyl-L-glutamate => N-Acetyl-L-glutamate 5-phosphate. ATP + N-Acetyl-L-glutamate <=> ADP + N-Acetyl-L-glutamate 5-phosphate (R02649, EC 2.7.2.8). Catalysed by acetylglutamate kinase: argB (ZMTM_21340).
Step 3: N-Acetyl-L-glutamate 5-phosphate => N-Acetyl-L-glutamate 5-semialdehyde. N-Acetyl-L-glutamate 5-semialdehyde + Orthophosphate + NADP+ <=> N-Acetyl-L-glutamate 5-phosphate + NADPH + H+ (R03443, EC 1.2.1.38). Catalysed by N-acetyl-gamma-glutamyl-phosphate reductase: argC (ZMTM_00620).
Step 4: N-Acetyl-L-glutamate 5-semialdehyde => N-Acetylornithine. N-Acetylornithine + 2-Oxoglutarate <=> N-Acetyl-L-glutamate 5-semialdehyde + L-Glutamate (R02283, EC 2.6.1.11). Catalysed by acetylornithine/N-succinyldiaminopimelate aminotransferase: argD1.
Step 5: N-Acetylornithine => L-Ornithine. N-Acetylornithine + L-Glutamate <=> L-Ornithine + N-Acetyl-L-glutamate (R02282, EC 2.3.1.35). Catalysed by glutamate N-acetyltransferase / amino-acid N-acetyltransferase: argJ.

[Reaction sequence 9]
Step 1: D-Fructose 6-phosphate + D-Glyceraldehyde 3-phosphate <=> D-Erythrose 4-phosphate + D-Xylulose 5-phosphate (R01067, EC 2.2.1.1). Catalysed by transketolase: tkt1 (ZMTM_21220).
Step 2: D-Erythrose 4-phosphate + D-Fructose 6-phosphate <=> Sedoheptulose 7-phosphate + D-Glyceraldehyde 3-phosphate. Sedoheptulose 7-phosphate + D-Glyceraldehyde 3-phosphate <=> D-Erythrose 4-phosphate + D-Fructose 6-phosphate (R08575, EC 2.2.1.2). Catalysed by transaldolase: tal (ZMTM_11870).
Step 3: Sedoheptulose 7-phosphate + D-Glyceraldehyde 3-phosphate <=> D-Ribose 5-phosphate + D-Xylulose 5-phosphate (R01641, EC 2.2.1.1). Catalysed by transketolase: tkt1.
Step 4: D-Xylulose 5-phosphate <=> D-Ribulose 5-phosphate. D-Ribulose 5-phosphate <=> D-Xylulose 5-phosphate (R01529, EC 5.1.3.1). Catalysed by ribulose-phosphate 3-epimerase: rpe (ZMTM_23420).
Step 5: D-Ribulose 5-phosphate <=> D-Ribose 5-phosphate. D-Ribose 5-phosphate <=> D-Ribulose 5-phosphate (R01056, EC 5.3.1.6). Catalysed by ribose 5-phosphate isomerase A: rpiA_1 (ZMTM_01370), rpiA_2 (ZMTM_10110).

[Reaction sequence 10]
Step 1: Oxaloacetate + Acetyl-CoA => Citrate. Citrate + CoA <=> Acetyl-CoA + H2O + Oxaloacetate (R00351, EC 2.3.3.1). Catalysed by citrate synthase: ZMTM_00660.
Step 2: Citrate => Isocitrate. Citrate <=> cis-Aconitate + H2O (R01325, EC 4.2.1.3). Catalysed by aconitate hydratase 2 / 2-methylisocitrate dehydratase: ZMTM_09190. Then: Isocitrate <=> cis-Aconitate + H2O (R01900, EC 4.2.1.3). Catalysed by aconitate hydratase 2 / 2-methylisocitrate dehydratase: ZMTM_09190. Alternatively: Citrate <=> Isocitrate (R01324, EC 4.2.1.3). Catalysed by aconitate hydratase 2 / 2-methylisocitrate dehydratase: ZMTM_09190.
Step 3: Isocitrate => 2-Oxoglutarate. Isocitrate + NADP+ <=> Oxalosuccinate + NADPH + H+ (R01899, EC 1.1.1.42). Catalysed by isocitrate dehydrogenase: icd (ZMTM_20340). Then: Oxalosuccinate <=> 2-Oxoglutarate + CO2 (R00268, EC 1.1.1.42). Catalysed by isocitrate dehydrogenase: icd. Alternatively: Isocitrate + NADP+ <=> 2-Oxoglutarate + CO2 + NADPH + H+ (R00267, EC 1.1.1.42). Catalysed by isocitrate dehydrogenase: icd.

[Reaction sequence 11]
Step 1: L-Glutamate => L-Glutamyl 5-phosphate. ATP + L-Glutamate <=> ADP + L-Glutamyl 5-phosphate (R00239, EC 2.7.2.11). Catalysed by glutamate 5-kinase: proB (ZMTM_20870).
Step 2: L-Glutamyl 5-phosphate => L-Glutamate 5-semialdehyde. L-Glutamate 5-semialdehyde + Orthophosphate + NADP+ <=> L-Glutamyl 5-phosphate + NADPH + H+ (R03313, EC 1.2.1.41). Catalysed by glutamate-5-semialdehyde dehydrogenase: proA (ZMTM_20520).
Step 3: L-Glutamate 5-semialdehyde => (S)-1-Pyrroline-5-carboxylate. L-Glutamate 5-semialdehyde <=> (S)-1-Pyrroline-5-carboxylate + H2O (R03314). Non-enzymatic.
Step 4: (S)-1-Pyrroline-5-carboxylate => L-Proline. L-Proline + NADP+ <=> (S)-1-Pyrroline-5-carboxylate + NADPH + H+ (R01251, EC 1.5.1.2). Catalysed by pyrroline-5-carboxylate reductase: proC (ZMTM_19990).

[Reaction sequence 12]
Step 1: D-Fructose 6-phosphate <=> D-arabino-Hex-3-ulose 6-phosphate. D-arabino-Hex-3-ulose 6-phosphate <=> D-Fructose 6-phosphate (R05339, EC 5.3.1.27). Catalysed by 6-phospho-3-hexuloisomerase: ZMTM_11890.
Step 2: D-arabino-Hex-3-ulose 6-phosphate <=> D-Ribulose 5-phosphate. D-Ribulose 5-phosphate + Formaldehyde <=> D-arabino-Hex-3-ulose 6-phosphate (R05338, EC 4.1.2.43). Catalysed by 3-hexulose-6-phosphate synthase: ZMTM_02460, ZMTM_11880.
Step 3: D-Ribulose 5-phosphate <=> D-Ribose 5-phosphate. Reaction R01056 (rpiA_1, rpiA_2), as in step 5 of reaction sequence 9.

[Reaction sequence 13]
Step 1: Carbamoyl phosphate + L-Ornithine => L-Citrulline. Carbamoyl phosphate + L-Ornithine <=> Orthophosphate + L-Citrulline (R01398, EC 2.1.3.3). Catalysed by ornithine carbamoyltransferase: argF (ZMTM_11270).
Step 2: L-Citrulline + L-Aspartate => N-(L-Arginino)succinate. ATP + L-Citrulline + L-Aspartate <=> AMP + Diphosphate + N-(L-Arginino)succinate (R01954, EC 6.3.4.5). Catalysed by argininosuccinate synthase: argG (ZMTM_11290).
Step 3: N-(L-Arginino)succinate => L-Arginine + Fumarate. N-(L-Arginino)succinate <=> Fumarate + L-Arginine (R01086, EC 4.3.2.1). Catalysed by argininosuccinate lyase: argH (ZMTM_00440).

[Reaction sequence 14 (genes listed for only part of it)]
Step 1: L-Aspartate => 4-Phospho-L-aspartate. Reaction R00480 (ZMTM_06110), as in step 1 of reaction sequence 2.
Step 2: 4-Phospho-L-aspartate => L-Aspartate 4-semialdehyde. Reaction R02291 (asd), as in step 2 of reaction sequence 2.
Step 3: L-Aspartate 4-semialdehyde => L-Homoserine. Reaction R01773 (ZMTM_16450), as in step 3 of reaction sequence 7. Alternatively: Reaction R01775 (ZMTM_16450), as in step 3 of reaction sequence 7.
Step 4: L-Homoserine => O-Succinyl-L-homoserine. Succinyl-CoA + L-Homoserine <=> CoA + O-Succinyl-L-homoserine (R01777, EC 2.3.1.46). Catalysed by homoserine O-acetyltransferase/O-succinyltransferase: metX (ZMTM_23500).
Step 5: O-Succinyl-L-homoserine => L-Cystathionine. Reaction R03260.
Step 6: From the product of step 3: L-Homoserine => O-Phospho-L-homoserine. Reaction R01771 (thrB), as in step 4 of reaction sequence 7.
Step 7: O-Phospho-L-homoserine => L-Cystathionine. Reaction R13363.
Step 8: L-Cystathionine => L-Homocysteine. L-Cystathionine + H2O <=> L-Homocysteine + Ammonia + Pyruvate (R01286, EC 4.4.1.13). Catalysed by cysteine-S-conjugate beta-lyase: ZMTM_00120.
Step 9: L-Homocysteine => L-Methionine. 5-Methyltetrahydrofolate + L-Homocysteine <=> Tetrahydrofolate + L-Methionine (R00946, EC 2.1.1.13). Catalysed by 5-methyltetrahydrofolate--homocysteine methyltransferase: metH (ZMTM_23950). Alternatively: 5-Methyltetrahydropteroyltri-L-glutamate + L-Homocysteine <=> Tetrahydropteroyltri-L-glutamate + L-Methionine (R04405, EC 2.1.1.14). Catalysed by 5-methyltetrahydropteroyltriglutamate--homocysteine methyltransferase: metE (ZMTM_04010).

[Reaction sequence 15]
Step 1: Chorismate <=> Prephenate (R01715, EC 5.4.99.5). Catalysed by chorismate mutase / prephenate dehydratase: pheA (ZMTM_11550).
Step 2: Prephenate => 3-(4-Hydroxyphenyl)pyruvate. Prephenate + NAD+ <=> 3-(4-Hydroxyphenyl)pyruvate + CO2 + NADH + H+ (R01728, EC 1.3.1.12). Catalysed by prephenate dehydrogenase: ZMTM_09850.
Step 3: 3-(4-Hydroxyphenyl)pyruvate => L-Tyrosine. L-Tyrosine + 2-Oxoglutarate <=> 3-(4-Hydroxyphenyl)pyruvate + L-Glutamate (R00734, EC 2.6.1.1, 2.6.1.9). Catalysed by aspartate aminotransferase: aspC (ZMTM_14540); histidinol-phosphate aminotransferase: hisC, hisC2.

[Reaction sequence 16 (genes listed for only part of it)]
Step 1: Pyruvate => (R)-2-Methylmalate. Reaction R07399.
Step 2: (R)-2-Methylmalate => 2-Methylmaleate. (R)-2-Methylmalate <=> 2-Methylmaleate + H2O (R03896, EC 4.2.1.35). Catalysed by 3-isopropylmalate/(R)-2-methylmalate dehydratase large subunit: leuC (ZMTM_11350); 3-isopropylmalate/(R)-2-methylmalate dehydratase small subunit: leuD (ZMTM_11360).
Step 3: 2-Methylmaleate => D-erythro-3-Methylmalate. 2-Methylmaleate + H2O <=> D-erythro-3-Methylmalate (R03898, EC 4.2.1.35). Catalysed by 3-isopropylmalate/(R)-2-methylmalate dehydratase large subunit: leuC; 3-isopropylmalate/(R)-2-methylmalate dehydratase small subunit: leuD.
Step 4: D-erythro-3-Methylmalate => 2-Oxobutanoate. 2-Oxobutanoate + CO2 + NADH + H+ <=> D-erythro-3-Methylmalate + NAD+ (R00994, EC 1.1.1.85). Catalysed by 3-isopropylmalate dehydrogenase: leuB (ZMTM_11370).

[Reaction sequence 17 (genes listed for only part of it)]
Step 1: 3-Phospho-D-glycerate <=> 3-Phosphonooxypyruvate. Reaction R01513.
Step 2: 3-Phosphonooxypyruvate <=> O-Phospho-L-serine. O-Phospho-L-serine + 2-Oxoglutarate <=> 3-Phosphonooxypyruvate + L-Glutamate (R04173, EC 2.6.1.52). Catalysed by phosphoserine aminotransferase: serC (ZMTM_11540).
Step 3: O-Phospho-L-serine => L-Serine. O-Phospho-L-serine + H2O <=> L-Serine + Orthophosphate (R00582, EC 3.1.3.3). Catalysed by phosphoserine phosphatase: ZMTM_18210.

[Further reactions]
  L-Threonine => 2-Oxobutanoate. L-Threonine <=> 2-Oxobutanoate + Ammonia (R00996, EC 4.3.1.19). Catalysed by threonine dehydratase: ilvA (ZMTM_01360).
  L-Methionine => S-Adenosyl-L-methionine. Orthophosphate + Diphosphate + S-Adenosyl-L-methionine <=> ATP + L-Methionine + H2O (R00177, EC 2.5.1.6). Catalysed by S-adenosylmethionine synthetase: metK (ZMTM_01490).
  D-Fructose 1,6-bisphosphate <=> D-Glyceraldehyde 3-phosphate. D-Fructose 1,6-bisphosphate <=> Glycerone phosphate + D-Glyceraldehyde 3-phosphate (R01068, EC 4.1.2.13). Catalysed by fructose-bisphosphate aldolase, class II: fba (ZMTM_21180).
  Prephenate => Phenylpyruvate. Prephenate <=> Phenylpyruvate + H2O + CO2 (R01373, EC 4.2.1.51). Catalysed by chorismate mutase / prephenate dehydratase: pheA.
  Phenylpyruvate => L-Phenylalanine. L-Phenylalanine + 2-Oxoglutarate <=> Phenylpyruvate + L-Glutamate (R00694, EC 2.6.1.1, 2.6.1.9). Catalysed by aspartate aminotransferase: aspC; histidinol-phosphate aminotransferase: hisC, hisC2.
  L-Arogenate => L-Phenylalanine. L-Arogenate <=> L-Phenylalanine + H2O + CO2 (R00691, EC 4.2.1.51). Catalysed by chorismate mutase / prephenate dehydratase: pheA.
  L-Serine => O-Acetyl-L-serine. L-Serine + Acetyl-CoA <=> O-Acetyl-L-serine + CoA (R00586, EC 2.3.1.30). Catalysed by serine O-acetyltransferase: ZMTM_05070, ZMTM_06510, cysE (ZMTM_19240).
  D-Ribose 5-phosphate => 5-Phospho-alpha-D-ribose 1-diphosphate. ATP + D-Ribose 5-phosphate <=> AMP + 5-Phospho-alpha-D-ribose 1-diphosphate (R01049, EC 2.7.6.1). Catalysed by ribose-phosphate pyrophosphokinase: prs (ZMTM_07220).
  Pyruvate => Oxaloacetate. ATP + Pyruvate + HCO3- <=> ADP + Orthophosphate + Oxaloacetate (R00344, EC 6.4.1.1). Catalysed by pyruvate carboxylase subunit A: ZMTM_13130; pyruvate carboxylase subunit B: ZMTM_13120.
  3-Methyl-2-oxobutanoic acid => alpha-Isopropylmalate. alpha-Isopropylmalate + CoA <=> Acetyl-CoA + 3-Methyl-2-oxobutanoic acid + H2O (R01213, EC 2.3.3.13). Catalysed by 2-isopropylmalate synthase: leuA (ZMTM_04560).
  alpha-Isopropylmalate => (2R,3S)-3-Isopropylmalate. (2R,3S)-3-Isopropylmalate <=> alpha-Isopropylmalate (R10170, EC 4.2.1.33). Catalysed by 3-isopropylmalate/(R)-2-methylmalate dehydratase large subunit: leuC; 3-isopropylmalate/(R)-2-methylmalate dehydratase small subunit: leuD.
  (2R,3S)-3-Isopropylmalate => 4-Methyl-2-oxopentanoate. (2R,3S)-3-Isopropylmalate + NAD+ <=> 4-Methyl-2-oxopentanoate + CO2 + NADH + H+ (R10052, EC 1.1.1.85). Catalysed by 3-isopropylmalate dehydrogenase: leuB.
  L-Aspartate <=> Oxaloacetate. L-Aspartate + 2-Oxoglutarate <=> Oxaloacetate + L-Glutamate (R00355, EC 2.6.1.1). Catalysed by aspartate aminotransferase: aspC.
  L-Glutamate => L-Glutamine. ATP + L-Glutamate + Ammonia <=> ADP + Orthophosphate + L-Glutamine (R00253, EC 6.3.1.2). Catalysed by glutamine synthetase: ZMTM_08710, ZMTM_12800, ZMTM_12890, ZMTM_13420, glnA (ZMTM_23180).
  L-Glutamine => L-Glutamate. 2 L-Glutamate + NADP+ <=> L-Glutamine + 2-Oxoglutarate + NADPH + H+ (R00114, EC 1.4.1.13). Catalysed by glutamate synthase (NADPH) large chain: gltB (ZMTM_25130); glutamate synthase (NADPH) small chain: ZMTM_25120.
  Glycine <=> L-Serine. 5,10-Methylenetetrahydrofolate + Glycine + H2O <=> Tetrahydrofolate + L-Serine (R00945, EC 2.1.2.1). Catalysed by glycine hydroxymethyltransferase: glyA1 (ZMTM_16660).
  L-Serine => Pyruvate. L-Serine <=> Pyruvate + Ammonia (R00220, EC 4.3.1.19). Catalysed by threonine dehydratase: ilvA.
  2-Oxoglutarate <=> L-Glutamate. L-Alanine + 2-Oxoglutarate <=> Pyruvate + L-Glutamate (R00258, EC 2.6.1.2). Catalysed by alanine-synthesizing transaminase: ZMTM_16460.
  (S)-1-Pyrroline-5-carboxylate => L-Proline. L-Proline + NAD+ <=> (S)-1-Pyrroline-5-carboxylate + NADH + H+ (R01248, EC 1.5.1.2). Catalysed by pyrroline-5-carboxylate reductase: proC.
  O-Acetyl-L-serine => S-Sulfo-L-cysteine. O-Acetyl-L-serine + Thiosulfate <=> S-Sulfo-L-cysteine + Acetate (R03132, EC 2.5.1.144). Catalysed by S-sulfo-L-cysteine synthase (O-acetyl-L-serine-dependent): cysM (ZMTM_08580).
  L-Histidinol => L-Histidine. L-Histidinol + 2 NAD+ + H2O <=> L-Histidine + 2 NADH + 2 H+ (R01158, EC 1.1.1.23). Catalysed by histidinol dehydrogenase: hisD.
  L-Leucine <=> 4-Methyl-2-oxopentanoate. L-Leucine + 2-Oxoglutarate <=> 4-Methyl-2-oxopentanoate + L-Glutamate (R01090, EC 2.6.1.42). Catalysed by branched-chain amino acid aminotransferase: ilvE.

The pathway described above: Biosynthesis of amino acids - Methyloradius palustris
KEGG pathway mpau01230
Class: Pathway map

[Modules complete in this genome]
  Valine/isoleucine biosynthesis, pyruvate => valine / 2-oxobutanoate => isoleucine (M00019)
  Shikimate pathway, phosphoenolpyruvate + erythrose-4P => chorismate (M00022)
  Tryptophan biosynthesis, chorismate => tryptophan (M00023)
  Histidine biosynthesis, PRPP => histidine (M00026)
  Ornithine biosynthesis, glutamate => ornithine (M00028)
  Citrate cycle, first carbon oxidation, oxaloacetate => 2-oxoglutarate (M00010)
  Glycolysis, core module involving three-carbon compounds (M00002)
  PRPP biosynthesis, ribose-5P => PRPP (M00005)
  Pentose phosphate pathway, non-oxidative phase, fructose-6P => ribose-5P (M00007)
  Proline biosynthesis, glutamate => proline (M00015)
  Lysine biosynthesis, succinyl-DAP pathway, aspartate => lysine (M00016)
  Threonine biosynthesis, aspartate => homoserine => threonine (M00018)
  Isoleucine biosynthesis, threonine => 2-oxobutanoate => isoleucine (M00570)
  Pentose phosphate pathway, archaea, fructose-6P => ribose-5P (M00580)
  Leucine biosynthesis, 2-oxoisovalerate => 2-oxoisocaproate (M00432)
  Arginine biosynthesis, ornithine => arginine (M00844)
